# Cardiolipin Biosynthesis CL(a-13:0/22:0/25:0/25:0) (SMP0253273)

Organism: Homo sapiens
Category: Metabolite Pathway / Metabolic

## Summary
Cardiolipin (CL) is an important component of the inner mitochondrial membrane where it constitutes about 20% of the total lipid composition. It is essential for the optimal function of numerous enzymes that are involved in mitochondrial energy metabolism (Wikipedia). Cardiolipin biosynthesis occurs mainly in the mitochondria, but there also exists an alternative synthesis route for CDP-diacylglycerol that takes place in the endoplasmic reticulum. This second route may supplement this pathway. All membrane-localized enzymes are coloured dark green in the image. First, dihydroxyacetone phosphate (or glycerone phosphate) from glycolysis is used by the cytosolic enzyme glycerol-3-phosphate dehydrogenase [NAD(+)] to synthesize sn-glycerol 3-phosphate. Second, the mitochondrial outer membrane enzyme glycerol-3-phosphate acyltransferase esterifies an acyl-group to the sn-1 position of sn-glycerol 3-phosphate to form 1-acyl-sn-glycerol 3-phosphate (lysophosphatidic acid or LPA). Third, the enzyme 1-acyl-sn-glycerol-3-phosphate acyltransferase converts LPA into phosphatidic acid (PA or 1,2-diacyl-sn-glycerol 3-phosphate) by esterifying an acyl-group to the sn-2 position of the glycerol backbone. PA is then transferred to the inner mitochondrial membrane to continue cardiolipin synthesis. Fourth, magnesium-dependent phosphatidate cytidylyltransferase catalyzes the conversion of PA into CDP-diacylglycerol. Fifth, CDP-diacylglycerol--glycerol-3-phosphate 3-phosphatidyltransferase synthesizes phosphatidylglycerophosphate (PGP). Sixth, phosphatidylglycerophosphatase and protein-tyrosine phosphatase dephosphorylates PGP to form phosphatidylglycerol (PG). Last, cardiolipin synthase catalyzes the synthesis of cardiolipin by transferring a phosphatidyl group from a second CDP-diacylglycerol to PG. It requires a divalent metal cation cofactor.

## Reactions among these elements
1. Dihydroxyacetone phosphate + NADH => Glycerol 3-phosphate + NAD; catalysed by Glycerol-3-phosphate dehydrogenase [NAD(+)], cytoplasmic (GPD1)
2. Anteisotridecanoyl-CoA + Glycerol 3-phosphate => Coenzyme A + LysoPA(a-13:0/0:0); catalysed by Glycerol-3-phosphate acyltransferase (GPAM)

## Proteins
Glycerol-3-phosphate dehydrogenase [NAD(+)], cytoplasmic (GPD1, P21695); 1-Acyl-sn-glycerol-3-phosphate acyltransferase epsilon (AGPAT5, Q9NUQ2); Phosphatidate cytidylyltransferase 2 (CDS2, O95674); CDP-diacylglycerol--glycerol-3-phosphate 3-phosphatidyltransferase, mitochondrial (PGS1, Q32NB8); Phosphatidylglycerophosphatase and protein-tyrosine phosphatase 1 (PTPMT1, Q8WUK0); Cardiolipin synthase (CRLS1, Q9UJA2); Glycerol-3-phosphate acyltransferase

## Genes in the diagram
GPAM

## Metabolites
Anteisotridecanoyl-CoA; CDP-DG(25:0/25:0); Coenzyme A; Cytidine monophosphate; Cytidine triphosphate; Dihydroxyacetone phosphate; Docosanoyl-CoA; Glycerol 3-phosphate; Hydrogen Ion; LysoPA(a-13:0/0:0); NAD; NADH; PG(16:0/16:0); Phosphate; Pyrophosphate; Water

## References
PMID 16678169, PMID 21173190, PMID 22409430, PMID 16460752, PMID 24549054, PMID 7772607, PMID 14702039, PMID 17974005